SRR9220394.asm1 (Gibbons-Lab/2021_microbiome_course_data): Phosphate and sulfur
Organism: an organism or community that the file does not name
3 reactions.
The model file names no subsystems; reactions are grouped by the subsystem or pathway that their identifiers have in BiGG, VMH, KEGG or MetaCyc, so a group may be only a fragment of its pathway.

1. FMN dependent monooxygenase  hexanesulfonate (FDMO3_1)
   Flavin mononucleotide reduced C17H21N4O9P + Hexanesulfonate + O2 -> FMN C17H19N4O9P + H2O + H+ + Hexanal + Sulfite  (cytosol)

2. FMN dependent monooxygenase  taurine (FDMO4_1)
   Flavin mononucleotide reduced C17H21N4O9P + O2 + Taurine -> Aminoacetaldehyde C2H5NO + FMN C17H19N4O9P + H2O + H+ + Sulfite  (cytosol)

3. FmnRD dependent monooxygenase  methanesulfonate (FDMO_1)
   Flavin mononucleotide reduced C17H21N4O9P + Methanesulfonate + O2 -> Formaldehyde + FMN C17H19N4O9P + H2O + H+ + Sulfite  (cytosol)